One subsystem of AGORA2 Escherichia coli O104 H4 str 2009EL 2050, a genome-scale metabolic model of Escherichia coli O104 H4 str 2009EL 2050, version 2.01: 20 reactions and 38 genes.

- N,N-diacetylchitobiose + H2O <-> 2 N-acetyl-D-glucosamine in the cytosol. Hexosaminidase (EC 3.2.1.52), encoded by WP_000529331.1.
- UDP-glucosamine <-> UDP-galactosamine in the cytosol. UDPglucosamine 4-epimerase, encoded by O3M_RS09500 or WP_001265438.1 or O3M_RS18575.
- ATP + D-Glucosamine -> ADP + D-Glucosamine 6-phosphate + H+ in the cytosol. Hexokinase (D-Glucosamine:ATP) (EC 2.7.1.1, 2.7.1.8), encoded by WP_001208134.1 or O3M_RS08860.
- D-Glucosamine 6-phosphate + H2O -> D-Fructose 6-phosphate + Ammonium in the cytosol. Glucosamine-6-Phosphate Deaminase (EC 3.5.99.6), encoded by O3M_RS19000 or WP_000766907.1 or WP_001237072.1.
- D-Fructose 6-phosphate + L-glutamine -> D-Glucosamine 6-phosphate + L-glutamate in the cytosol. Glutamine-Fructose-6-Phosphate Transaminase (EC 2.6.1.16), encoded by 1134782.3.5243.peg.
- N-acetyl-D-glucosamine 6-phosphate(2-) <-> N-Acetyl-D-glucosamine 1-phosphate in the cytosol. Phosphoacetylglucosamine Mutase (EC 5.4.2.3), encoded by WP_000090635.1 or WP_000816471.1 or O3M_RS22435.
- N-Acetyl-D-glucosamine 1-phosphate + H+ + UTP -> Diphosphate + UDP-N-acetyl-alpha-D-glucosamine(2-) in the cytosol. UDP-N-Acetylglucosamine Diphosphorylase (EC 2.7.7.23), encoded by 1134782.3.5242_5_4.peg.
- UDP-N-acetyl-alpha-D-glucosamine(2-) <-> UDP-N-acetyl-D-mannosamine in the cytosol. UDP-N-acetylglucosamine 2-epimerase (EC 5.1.3.14), encoded by O3M_RS09525 or WP_000723247.1 or O3M_RS26015 or WP_000866673.1.
- H2O + 2 NAD+ + UDP-N-acetyl-D-mannosamine -> 3 H+ + 2 NADH + UDP-N-acetyl-D-mannosaminouronate in the cytosol. UDP-N-acetyl-D-mannosamine oxidoreductase (EC 1.1.1.336), encoded by WP_000006625.1 or O3M_RS26010.
- H2O + UDP-N-acetyl-alpha-D-glucosamine(2-) <-> N-acetyl-D-mannosamine + H+ + UDP in the cytosol. UDP-N-acetyl-D-glucosamine 2-epimerase (Hydrolysis) (EC 3.2.1.183, 5.1.3.14, 5.1.3.7), encoded by O3M_RS26015 or WP_000723247.1 or O3M_RS09525 or WP_000866673.1.
- N-acetyl-D-mannosamine + H2O + Phosphoenolpyruvate -> N-acetylneuraminate + phosphate in the cytosol. N-acetylneuraminate synthase (EC 2.5.1.56, 4.1.3.19), encoded by O3M_RS09515 or WP_001034031.1.
- N-acetylneuraminate -> N-acetyl-D-mannosamine + Pyruvate in the cytosol. N-Acetylneuraminate lyase (EC 4.1.3.3), encoded by (O3M_RS02990 or WP_000224714.1) or (O3M_RS02990 or WP_000224714.1).
- N-acetyl-D-mannosamine + ATP -> N-acetyl-D-mannosamine 6-phosphate(2-) + ADP + H+ in the cytosol. N-Acetyl-D-Mannosamine Kinase (EC 2.7.1.60), encoded by WP_000209017.1 or O3M_RS03005.
- N-acetyl-D-mannosamine 6-phosphate(2-) <-> N-acetyl-D-glucosamine 6-phosphate(2-) in the cytosol. N-acetylmannosamine 6-phosphate epimerase (EC 5.1.3.9), encoded by O3M_RS23065 or WP_000859648.1 or O3M_RS03000.
- N-acetyl-D-glucosamine 6-phosphate(2-) + H2O -> Acetate + D-Glucosamine 6-phosphate in the cytosol. N-Acetylglucosamine-6-Phosphate Deacetylase (EC 3.5.1.25), encoded by O3M_RS19005 or WP_000271147.1 or WP_001307408.1.
- N-acetyl-D-mannosamine + phosphate <-> N-acetyl-D-mannosamine 6-phosphate(2-) + H2O in the cytosol. N-Acetyl-D-mannosamine 6-phosphate hydrolase, encoded by WP_001299673.1.
- N-acetylneuraminate + CTP -> CMP-N-acetyl-beta-neuraminate(2-) + Diphosphate in the cytosol. CMP Sialic Acid Synthase (EC 2.7.7.43), encoded by O3M_RS09520.
- UDP-N-acetyl-alpha-D-glucosamine(2-) <-> UDP-N-acetyl-D-galactosamine(2-) in the cytosol. UDP-N-Acetylglucosamine 4-Epimerase (EC 5.1.3.7), encoded by O3M_RS18575 or (WP_001265438.1 or O3M_RS18575 or O3M_RS09500).
- (R)-3-Hydroxytetradecanoyl-[acyl-carrier protein] + UDP-N-acetyl-alpha-D-glucosamine(2-) <-> acyl carrier protein + UDP-3-O-(3-hydroxytetradecanoyl)-N-acetylglucosamine in the cytosol. UDP-N-acetylglucosamine acyltransferase (EC 2.3.1.129), encoded by O3M_RS21425 or WP_000565966.1.
- Phosphoenolpyruvate + UDP-N-acetyl-alpha-D-glucosamine(2-) <-> phosphate + UDP-N-acetyl-3-O-(1-carboxyvinyl)-D-glucosamine in the cytosol. UDP-N-acetylglucosamine 1-carboxyvinyltransferase (EC 2.5.1.7), encoded by WP_000357259.1 or O3M_RS03145.

Subsystem: Aminosugar metabolism